Cardiolipin Biosynthesis CL(i-14:0/20:0/21:0/24:0) (PW334871)

Organism: Mus musculus
Category: Metabolic
Propagated by homology from PW248030

Description:
Cardiolipin (CL) is an important component of the inner mitochondrial membrane where it constitutes about 20% of the total lipid composition. It is essential for the optimal function of numerous enzymes that are involved in mitochondrial energy metabolism (Wikipedia). Cardiolipin biosynthesis occurs mainly in the mitochondria, but there also exists an alternative synthesis route for CDP-diacylglycerol that takes place in the endoplasmic reticulum. This second route may supplement this pathway. All membrane-localized enzymes are coloured dark green in the image. First, dihydroxyacetone phosphate (or glycerone phosphate) from glycolysis is used by the cytosolic enzyme glycerol-3-phosphate dehydrogenase [NAD(+)] to synthesize sn-glycerol 3-phosphate. Second, the mitochondrial outer membrane enzyme glycerol-3-phosphate acyltransferase esterifies an acyl-group to the sn-1 position of sn-glycerol 3-phosphate to form 1-acyl-sn-glycerol 3-phosphate (lysophosphatidic acid or LPA). Third, the enzyme 1-acyl-sn-glycerol-3-phosphate acyltransferase converts LPA into phosphatidic acid (PA or 1,2-diacyl-sn-glycerol 3-phosphate) by esterifying an acyl-group to the sn-2 position of the glycerol backbone. PA is then transferred to the inner mitochondrial membrane to continue cardiolipin synthesis. Fourth, magnesium-dependent phosphatidate cytidylyltransferase catalyzes the conversion of PA into CDP-diacylglycerol. Fifth, CDP-diacylglycerol--glycerol-3-phosphate 3-phosphatidyltransferase synthesizes phosphatidylglycerophosphate (PGP). Sixth, phosphatidylglycerophosphatase and protein-tyrosine phosphatase dephosphorylates PGP to form phosphatidylglycerol (PG). Last, cardiolipin synthase catalyzes the synthesis of cardiolipin by transferring a phosphatidyl group from a second CDP-diacylglycerol to PG. It requires a divalent metal cation cofactor.

Proteins:
Glycerol-3-phosphate dehydrogenase [NAD(+)], cytoplasmic (Gpd1, P13707); 1-Acyl-sn-glycerol-3-phosphate acyltransferase epsilon (Agpat5, Q9D1E8); Phosphatidate cytidylyltransferase 2 (Cds2, Q99L43); CDP-diacylglycerol--glycerol-3-phosphate 3-phosphatidyltransferase, mitochondrial (Pgs1, Q8BHF7); Phosphatidylglycerophosphatase and protein-tyrosine phosphatase 1 (Ptpmt1, Q66GT5)

Metabolites:
Coenzyme A; Cytidine monophosphate; Cytidine triphosphate; Dihydroxyacetone phosphate; Eicosanoyl-CoA; Glycerol 3-phosphate; Hydrogen Ion; Isotetradecanoyl-CoA; LysoPA(i-14:0/0:0); NAD; NADH; PG(16:0/16:0); Phosphate; Pyrophosphate; Water

Reactions among these elements:
1. Dihydroxyacetone phosphate + NADH => Glycerol 3-phosphate + NAD; catalyst: Glycerol-3-phosphate dehydrogenase [NAD(+)], cytoplasmic (Gpd1)
2. Isotetradecanoyl-CoA + Glycerol 3-phosphate => Coenzyme A + LysoPA(i-14:0/0:0); catalyst: Glycerol-3-phosphate acyltransferase